A KEGG organism pathway
Organism: Yersinia pseudotuberculosis YPIII (serotype O:3) (Prokaryotes > Bacteria > Enterobacteria > Yersinia)
Genes are placed on KEGG's reference pathway by orthology. The organism may not use every step.

## Reactions
- L-Glutamate => L-Glutamyl 5-phosphate. ATP + L-Glutamate <=> ADP + L-Glutamyl 5-phosphate (R00239, EC 2.7.2.11). Catalysed by glutamate 5-kinase: YPK_3288.
- L-Glutamyl 5-phosphate => L-Glutamate 5-semialdehyde. L-Glutamate 5-semialdehyde + Orthophosphate + NADP+ <=> L-Glutamyl 5-phosphate + NADPH + H+ (R03313, EC 1.2.1.41). Catalysed by glutamate-5-semialdehyde dehydrogenase: YPK_3287.

This pathway is Carbapenem biosynthesis - Yersinia pseudotuberculosis YPIII (serotype O:3).
KEGG pathway ypy00332
Class: Metabolism > Biosynthesis of other secondary metabolites
